One subsystem of B_producta (DriesClose/Validation-PaRMMoSaHN), a genome-scale metabolic model of an organism or community that the file does not name: 7 reactions and 2 genes.

1. L-Cysteine hydrogen-sulfide-lyase (deaminating; pyruvate-forming), EC 4.4.1.1, 4.2.1.15
   H2O + L-Cysteine -> H+ + Pyruvate + NH3 + H2S  (cytosol)
   Genes: OCPOBL_12685 or OCPOBL_19715

2. L-Cystine L-Cysteine-lyase (deaminating), EC 4.4.1.1, 4.2.1.15
   H2O + L-Cystine <-> Pyruvate + NH3 + Thiocysteine  (cytosol)
   Genes: OCPOBL_12685 or OCPOBL_19715

3. Cystathionine L-homocysteine-lyase (deaminating), EC 4.4.1.13, 4.4.1.6, 4.4.1.8
   H2O + Cystathionine -> Pyruvate + NH3 + Homocysteine  (cytosol)
   Genes: OCPOBL_12685

4. Selenocystathionine L-homocysteine-lyase (deaminating), EC 4.4.1.13, 4.4.1.6, 4.4.1.8
   H2O + Selenocystathionine -> Pyruvate + NH3 + Selenohomocysteine  (cytosol)
   Genes: OCPOBL_12685

5. S-Alkyl-L-cysteine alkylthiol-lyase (deaminating), EC 4.4.1.13, 4.4.1.6, 4.4.1.8
   H2O + H+ + S-Alkyl-L-cysteine -> Pyruvate + NH3 + Alkyl thiol  (cytosol)
   Genes: OCPOBL_12685

6. RS-CH2-CH(NH3+)COO- thiol-lyase (deaminating), EC 4.4.1.13, 4.4.1.6, 4.4.1.8
   H2O + H+ + S-Aryl-L-cysteine -> Pyruvate + NH3 + RSH  (cytosol)
   Genes: OCPOBL_12685

7. L-cystathionine L-homocysteine-lyase (deaminating; pyruvate-forming), EC 4.4.1.13, 4.4.1.6, 4.4.1.8
   H2O + (2R)-2-azaniumyl-4-{[(2R)-2-azaniumyl-2-carboxylatoethyl]sulfanyl}butanoate -> Pyruvate + NH3 + Homocysteine  (cytosol)
   Genes: OCPOBL_12685

Genes: OCPOBL_12685, OCPOBL_19715

Subsystem: glucosinolate biosynthesis from trihomomethionine